Fatty acid metabolism - Mycobacterium sp. EPa45
KEGG pathway mye01212
Organism: Mycobacterium sp. EPa45 (Prokaryotes > Bacteria > Actinomycetota > Mycobacterium)
The steps and any description are KEGG's general ones. This genome's genes are matched to them by orthology.
Class: Pathway map

## Fatty acid biosynthesis, elongation (module M00083, complete in this genome)
Step 1: Acetyl-[acyl-carrier protein] + Malonyl-[acyl-carrier protein] => Acetoacetyl-[acp]. Acetyl-[acyl-carrier protein] + Malonyl-[acyl-carrier protein] <=> Acetoacetyl-[acp] + CO2 + Acyl-carrier protein (R04355, EC 2.3.1.-). Catalysed by fatty acid synthase, bacteria type: AB431_21215.
Step 2: Acetoacetyl-[acp] => (3R)-3-Hydroxybutanoyl-[acyl-carrier protein]. (3R)-3-Hydroxybutanoyl-[acyl-carrier protein] + NADP+ <=> Acetoacetyl-[acp] + NADPH + H+ (R04533, EC 1.1.1.100, 2.3.1.-). Catalysed by 3-oxoacyl-[acyl-carrier protein] reductase: AB431_00390, AB431_00485, fabG (AB431_01985), AB431_06430, AB431_13245, AB431_14145, AB431_14405, AB431_14410, AB431_15150, AB431_15990, AB431_20735, AB431_24450, AB431_24510, AB431_25040, AB431_25120, AB431_25155, AB431_25790, AB431_25815, AB431_25845, AB431_26495, AB431_27245; fatty acid synthase, bacteria type: AB431_21215.
Step 3: (3R)-3-Hydroxybutanoyl-[acyl-carrier protein] => But-2-enoyl-[acyl-carrier protein]. (3R)-3-Hydroxybutanoyl-[acyl-carrier protein] <=> But-2-enoyl-[acyl-carrier protein] + H2O (R04428, EC 2.3.1.-). Catalysed by fatty acid synthase, bacteria type: AB431_21215.
Step 4: But-2-enoyl-[acyl-carrier protein] => Butyryl-[acp]. Butyryl-[acp] + NAD+ <=> But-2-enoyl-[acyl-carrier protein] + NADH + H+ (R04429, EC 1.3.1.9, 2.3.1.-). Catalysed by enoyl-[acyl-carrier protein] reductase II: AB431_11010; fatty acid synthase, bacteria type: AB431_21215.
Step 5: Butyryl-[acp] + Malonyl-[acyl-carrier protein] => 3-Oxohexanoyl-[acp]. Butyryl-[acp] + Malonyl-[acyl-carrier protein] <=> 3-Oxohexanoyl-[acp] + CO2 + Acyl-carrier protein (R04952, EC 2.3.1.-). Catalysed by fatty acid synthase, bacteria type: AB431_21215.
Step 6: 3-Oxohexanoyl-[acp] => (3R)-3-Hydroxyhexanoyl-[acyl-carrier protein]. (3R)-3-Hydroxyhexanoyl-[acyl-carrier protein] + NADP+ <=> 3-Oxohexanoyl-[acp] + NADPH + H+ (R04953, EC 1.1.1.100, 2.3.1.-). Catalysed by 3-oxoacyl-[acyl-carrier protein] reductase: AB431_00390, AB431_00485, fabG, AB431_06430, AB431_13245, AB431_14145, AB431_14405, AB431_14410, AB431_15150, AB431_15990, AB431_20735, AB431_24450, AB431_24510, AB431_25040, AB431_25120, AB431_25155, AB431_25790, AB431_25815, AB431_25845, AB431_26495, AB431_27245; fatty acid synthase, bacteria type: AB431_21215.
Step 7: (3R)-3-Hydroxyhexanoyl-[acyl-carrier protein] => trans-Hex-2-enoyl-[acp]. (3R)-3-Hydroxyhexanoyl-[acyl-carrier protein] <=> trans-Hex-2-enoyl-[acp] + H2O (R04954, EC 2.3.1.-). Catalysed by fatty acid synthase, bacteria type: AB431_21215.
Step 8: trans-Hex-2-enoyl-[acp] => Hexanoyl-[acp]. Hexanoyl-[acp] + NAD+ <=> trans-Hex-2-enoyl-[acp] + NADH + H+ (R04955, EC 1.3.1.9, 2.3.1.-). Catalysed by enoyl-[acyl-carrier protein] reductase II: AB431_11010; fatty acid synthase, bacteria type: AB431_21215.
Step 9: Hexanoyl-[acp] + Malonyl-[acyl-carrier protein] => 3-Oxooctanoyl-[acp]. Hexanoyl-[acp] + Malonyl-[acyl-carrier protein] <=> 3-Oxooctanoyl-[acp] + CO2 + Acyl-carrier protein (R04957, EC 2.3.1.-). Catalysed by fatty acid synthase, bacteria type: AB431_21215.
Step 10: 3-Oxooctanoyl-[acp] => (3R)-3-Hydroxyoctanoyl-[acyl-carrier protein]. (3R)-3-Hydroxyoctanoyl-[acyl-carrier protein] + NADP+ <=> 3-Oxooctanoyl-[acp] + NADPH + H+ (R04536, EC 1.1.1.100, 2.3.1.-). Catalysed by 3-oxoacyl-[acyl-carrier protein] reductase: AB431_00390, AB431_00485, fabG, AB431_06430, AB431_13245, AB431_14145, AB431_14405, AB431_14410, AB431_15150, AB431_15990, AB431_20735, AB431_24450, AB431_24510, AB431_25040, AB431_25120, AB431_25155, AB431_25790, AB431_25815, AB431_25845, AB431_26495, AB431_27245; fatty acid synthase, bacteria type: AB431_21215.
Step 11: (3R)-3-Hydroxyoctanoyl-[acyl-carrier protein] => trans-Oct-2-enoyl-[acp]. (3R)-3-Hydroxyoctanoyl-[acyl-carrier protein] <=> trans-Oct-2-enoyl-[acp] + H2O (R04537, EC 2.3.1.-). Catalysed by fatty acid synthase, bacteria type: AB431_21215.
Step 12: trans-Oct-2-enoyl-[acp] => Octanoyl-[acp]. Octanoyl-[acp] + NAD+ <=> trans-Oct-2-enoyl-[acp] + NADH + H+ (R04958, EC 1.3.1.9, 2.3.1.-). Catalysed by enoyl-[acyl-carrier protein] reductase II: AB431_11010; fatty acid synthase, bacteria type: AB431_21215.
Step 13: Octanoyl-[acp] + Malonyl-[acyl-carrier protein] => 3-Oxodecanoyl-[acp]. Octanoyl-[acp] + Malonyl-[acyl-carrier protein] <=> 3-Oxodecanoyl-[acp] + CO2 + Acyl-carrier protein (R04960, EC 2.3.1.-). Catalysed by fatty acid synthase, bacteria type: AB431_21215.
Step 14: 3-Oxodecanoyl-[acp] => (3R)-3-Hydroxydecanoyl-[acyl-carrier protein]. (3R)-3-Hydroxydecanoyl-[acyl-carrier protein] + NADP+ <=> 3-Oxodecanoyl-[acp] + NADPH (R04534, EC 1.1.1.100, 2.3.1.-). Catalysed by 3-oxoacyl-[acyl-carrier protein] reductase: AB431_00390, AB431_00485, fabG, AB431_06430, AB431_13245, AB431_14145, AB431_14405, AB431_14410, AB431_15150, AB431_15990, AB431_20735, AB431_24450, AB431_24510, AB431_25040, AB431_25120, AB431_25155, AB431_25790, AB431_25815, AB431_25845, AB431_26495, AB431_27245; fatty acid synthase, bacteria type: AB431_21215.
Step 15: (3R)-3-Hydroxydecanoyl-[acyl-carrier protein] => trans-Dec-2-enoyl-[acp]. (3R)-3-Hydroxydecanoyl-[acyl-carrier protein] <=> trans-Dec-2-enoyl-[acp] + H2O (R04535, EC 2.3.1.-). Catalysed by fatty acid synthase, bacteria type: AB431_21215.
Step 16: trans-Dec-2-enoyl-[acp] => Decanoyl-[acp]. Decanoyl-[acp] + NAD+ <=> trans-Dec-2-enoyl-[acp] + NADH + H+ (R04961, EC 1.3.1.9, 2.3.1.-). Catalysed by enoyl-[acyl-carrier protein] reductase II: AB431_11010; fatty acid synthase, bacteria type: AB431_21215.
Step 17: Decanoyl-[acp] + Malonyl-[acyl-carrier protein] => 3-Oxododecanoyl-[acp]. Decanoyl-[acp] + Malonyl-[acyl-carrier protein] <=> 3-Oxododecanoyl-[acp] + CO2 + Acyl-carrier protein (R04963, EC 2.3.1.-). Catalysed by fatty acid synthase, bacteria type: AB431_21215.
Step 18: 3-Oxododecanoyl-[acp] => (3R)-3-Hydroxydodecanoyl-[acyl-carrier protein]. (3R)-3-Hydroxydodecanoyl-[acyl-carrier protein] + NADP+ <=> 3-Oxododecanoyl-[acp] + NADPH + H+ (R04964, EC 1.1.1.100, 2.3.1.-). Catalysed by 3-oxoacyl-[acyl-carrier protein] reductase: AB431_00390, AB431_00485, fabG, AB431_06430, AB431_13245, AB431_14145, AB431_14405, AB431_14410, AB431_15150, AB431_15990, AB431_20735, AB431_24450, AB431_24510, AB431_25040, AB431_25120, AB431_25155, AB431_25790, AB431_25815, AB431_25845, AB431_26495, AB431_27245; fatty acid synthase, bacteria type: AB431_21215.
Step 19: (3R)-3-Hydroxydodecanoyl-[acyl-carrier protein] => trans-Dodec-2-enoyl-[acp]. (3R)-3-Hydroxydodecanoyl-[acyl-carrier protein] <=> trans-Dodec-2-enoyl-[acp] + H2O (R04965, EC 2.3.1.-). Catalysed by fatty acid synthase, bacteria type: AB431_21215.
Step 20: trans-Dodec-2-enoyl-[acp] => Dodecanoyl-[acyl-carrier protein]. Dodecanoyl-[acyl-carrier protein] + NAD+ <=> trans-Dodec-2-enoyl-[acp] + NADH + H+ (R04724, EC 1.3.1.9, 2.3.1.-). Catalysed by enoyl-[acyl-carrier protein] reductase II: AB431_11010; fatty acid synthase, bacteria type: AB431_21215.
Step 21: Dodecanoyl-[acyl-carrier protein] + Malonyl-[acyl-carrier protein] => 3-Oxotetradecanoyl-[acp]. Dodecanoyl-[acyl-carrier protein] + Malonyl-[acyl-carrier protein] <=> 3-Oxotetradecanoyl-[acp] + CO2 + Acyl-carrier protein (R04726, EC 2.3.1.-). Catalysed by fatty acid synthase, bacteria type: AB431_21215.
Step 22: 3-Oxotetradecanoyl-[acp] => (3R)-3-Hydroxytetradecanoyl-[acyl-carrier protein]. (3R)-3-Hydroxytetradecanoyl-[acyl-carrier protein] + NADP+ <=> 3-Oxotetradecanoyl-[acp] + NADPH + H+ (R04566, EC 1.1.1.100, 2.3.1.-). Catalysed by 3-oxoacyl-[acyl-carrier protein] reductase: AB431_00390, AB431_00485, fabG, AB431_06430, AB431_13245, AB431_14145, AB431_14405, AB431_14410, AB431_15150, AB431_15990, AB431_20735, AB431_24450, AB431_24510, AB431_25040, AB431_25120, AB431_25155, AB431_25790, AB431_25815, AB431_25845, AB431_26495, AB431_27245; fatty acid synthase, bacteria type: AB431_21215.
Step 23: (3R)-3-Hydroxytetradecanoyl-[acyl-carrier protein] => trans-Tetradec-2-enoyl-[acp]. (3R)-3-Hydroxytetradecanoyl-[acyl-carrier protein] <=> trans-Tetradec-2-enoyl-[acp] + H2O (R04568, EC 2.3.1.-). Catalysed by fatty acid synthase, bacteria type: AB431_21215.
Step 24: trans-Tetradec-2-enoyl-[acp] => Tetradecanoyl-[acp]. Tetradecanoyl-[acp] + NAD+ <=> trans-Tetradec-2-enoyl-[acp] + NADH + H+ (R04966, EC 1.3.1.9, 2.3.1.-). Catalysed by enoyl-[acyl-carrier protein] reductase II: AB431_11010; fatty acid synthase, bacteria type: AB431_21215.
Step 25: Tetradecanoyl-[acp] + Malonyl-[acyl-carrier protein] => 3-Oxohexadecanoyl-[acp]. Tetradecanoyl-[acp] + Malonyl-[acyl-carrier protein] <=> 3-Oxohexadecanoyl-[acp] + CO2 + Acyl-carrier protein (R04968, EC 2.3.1.-). Catalysed by fatty acid synthase, bacteria type: AB431_21215.
Step 26: 3-Oxohexadecanoyl-[acp] => (3R)-3-Hydroxypalmitoyl-[acyl-carrier protein]. (3R)-3-Hydroxypalmitoyl-[acyl-carrier protein] + NADP+ <=> 3-Oxohexadecanoyl-[acp] + NADPH + H+ (R04543, EC 1.1.1.100, 2.3.1.-). Catalysed by 3-oxoacyl-[acyl-carrier protein] reductase: AB431_00390, AB431_00485, fabG, AB431_06430, AB431_13245, AB431_14145, AB431_14405, AB431_14410, AB431_15150, AB431_15990, AB431_20735, AB431_24450, AB431_24510, AB431_25040, AB431_25120, AB431_25155, AB431_25790, AB431_25815, AB431_25845, AB431_26495, AB431_27245; fatty acid synthase, bacteria type: AB431_21215.
Step 27: (3R)-3-Hydroxypalmitoyl-[acyl-carrier protein] => trans-Hexadec-2-enoyl-[acp]. (3R)-3-Hydroxypalmitoyl-[acyl-carrier protein] <=> trans-Hexadec-2-enoyl-[acp] + H2O (R04544, EC 2.3.1.-). Catalysed by fatty acid synthase, bacteria type: AB431_21215.
Step 28: trans-Hexadec-2-enoyl-[acp] => Hexadecanoyl-[acp]. Hexadecanoyl-[acp] + NAD+ <=> trans-Hexadec-2-enoyl-[acp] + NADH + H+ (R04969, EC 1.3.1.9, 2.3.1.-). Catalysed by enoyl-[acyl-carrier protein] reductase II: AB431_11010; fatty acid synthase, bacteria type: AB431_21215.

## beta-Oxidation (module M00087, complete in this genome)
Step 1: Palmitoyl-CoA => trans-Hexadec-2-enoyl-CoA. Palmitoyl-CoA + FAD <=> trans-Hexadec-2-enoyl-CoA + FADH2 (R01279, EC 1.3.3.6, 1.3.8.7, 1.3.8.8). Catalysed by acyl-CoA oxidase: AB431_19715; acyl-CoA dehydrogenase: AB431_00705, AB431_01030, AB431_01385, AB431_01860, AB431_02730, AB431_08785, AB431_08900, AB431_12980, AB431_15140, AB431_21255, AB431_21545, AB431_21770, AB431_21785, AB431_23995, AB431_27780, AB431_27850; long-chain-acyl-CoA dehydrogenase: AB431_11805.
Step 2: trans-Hexadec-2-enoyl-CoA <=> (S)-3-Hydroxyhexadecanoyl-CoA. (S)-3-Hydroxyhexadecanoyl-CoA <=> trans-Hexadec-2-enoyl-CoA + H2O (R04738, EC 4.2.1.17). Catalysed by enoyl-CoA hydratase: AB431_06215, AB431_10095, AB431_13560, AB431_21035; 3-hydroxyacyl-CoA dehydrogenase / enoyl-CoA hydratase / 3-hydroxybutyryl-CoA epimerase: AB431_24730.
Step 3: (S)-3-Hydroxyhexadecanoyl-CoA <=> 3-Oxopalmitoyl-CoA. (S)-3-Hydroxyhexadecanoyl-CoA + NAD+ <=> 3-Oxopalmitoyl-CoA + NADH + H+ (R04737, EC 1.1.1.35). Catalysed by 3-hydroxyacyl-CoA dehydrogenase / enoyl-CoA hydratase / 3-hydroxybutyryl-CoA epimerase: AB431_24730.
Step 4: 3-Oxopalmitoyl-CoA <=> Tetradecanoyl-CoA + Acetyl-CoA. Tetradecanoyl-CoA + Acetyl-CoA <=> CoA + 3-Oxopalmitoyl-CoA (R03991, EC 2.3.1.16). Catalysed by acetyl-CoA acyltransferase: AB431_21840, AB431_25055, AB431_26420, AB431_26485, AB431_06155, AB431_06610, AB431_12910, AB431_15915, AB431_21775.
Step 5: Tetradecanoyl-CoA => trans-Tetradec-2-enoyl-CoA. Tetradecanoyl-CoA + FAD <=> trans-Tetradec-2-enoyl-CoA + FADH2 (R03990, EC 1.3.3.6, 1.3.8.7, 1.3.8.8). Catalysed by acyl-CoA oxidase: AB431_19715; acyl-CoA dehydrogenase: AB431_00705, AB431_01030, AB431_01385, AB431_01860, AB431_02730, AB431_08785, AB431_08900, AB431_12980, AB431_15140, AB431_21255, AB431_21545, AB431_21770, AB431_21785, AB431_23995, AB431_27780, AB431_27850; long-chain-acyl-CoA dehydrogenase: AB431_11805.
Step 6: trans-Tetradec-2-enoyl-CoA <=> (S)-3-Hydroxytetradecanoyl-CoA. (S)-3-Hydroxytetradecanoyl-CoA <=> trans-Tetradec-2-enoyl-CoA + H2O (R04740, EC 4.2.1.17). Catalysed by enoyl-CoA hydratase: AB431_06215, AB431_10095, AB431_13560, AB431_21035; 3-hydroxyacyl-CoA dehydrogenase / enoyl-CoA hydratase / 3-hydroxybutyryl-CoA epimerase: AB431_24730.
Step 7: (S)-3-Hydroxytetradecanoyl-CoA <=> 3-Oxotetradecanoyl-CoA. (S)-3-Hydroxytetradecanoyl-CoA + NAD+ <=> 3-Oxotetradecanoyl-CoA + NADH (R04739, EC 1.1.1.35). Catalysed by 3-hydroxyacyl-CoA dehydrogenase / enoyl-CoA hydratase / 3-hydroxybutyryl-CoA epimerase: AB431_24730.
Step 8: 3-Oxotetradecanoyl-CoA <=> Lauroyl-CoA + Acetyl-CoA. Lauroyl-CoA + Acetyl-CoA <=> CoA + 3-Oxotetradecanoyl-CoA (R03858, EC 2.3.1.16). Catalysed by acetyl-CoA acyltransferase: AB431_21840, AB431_25055, AB431_26420, AB431_26485, AB431_06155, AB431_06610, AB431_12910, AB431_15915, AB431_21775.
Step 9: Lauroyl-CoA => 2-trans-Dodecenoyl-CoA. Lauroyl-CoA + FAD <=> 2-trans-Dodecenoyl-CoA + FADH2 (R03857, EC 1.3.3.6, 1.3.8.7, 1.3.8.8). Catalysed by acyl-CoA oxidase: AB431_19715; acyl-CoA dehydrogenase: AB431_00705, AB431_01030, AB431_01385, AB431_01860, AB431_02730, AB431_08785, AB431_08900, AB431_12980, AB431_15140, AB431_21255, AB431_21545, AB431_21770, AB431_21785, AB431_23995, AB431_27780, AB431_27850; long-chain-acyl-CoA dehydrogenase: AB431_11805.
Step 10: 2-trans-Dodecenoyl-CoA <=> (S)-3-Hydroxydodecanoyl-CoA. (S)-3-Hydroxydodecanoyl-CoA <=> 2-trans-Dodecenoyl-CoA + H2O (R04170, EC 4.2.1.17). Catalysed by enoyl-CoA hydratase: AB431_06215, AB431_10095, AB431_13560, AB431_21035; 3-hydroxyacyl-CoA dehydrogenase / enoyl-CoA hydratase / 3-hydroxybutyryl-CoA epimerase: AB431_24730.
Step 11: (S)-3-Hydroxydodecanoyl-CoA <=> 3-Oxododecanoyl-CoA. (S)-3-Hydroxydodecanoyl-CoA + NAD+ <=> 3-Oxododecanoyl-CoA + NADH + H+ (R04741, EC 1.1.1.35). Catalysed by 3-hydroxyacyl-CoA dehydrogenase / enoyl-CoA hydratase / 3-hydroxybutyryl-CoA epimerase: AB431_24730.
Step 12: 3-Oxododecanoyl-CoA <=> Decanoyl-CoA + Acetyl-CoA. Decanoyl-CoA + Acetyl-CoA <=> CoA + 3-Oxododecanoyl-CoA (R04742, EC 2.3.1.16). Catalysed by acetyl-CoA acyltransferase: AB431_21840, AB431_25055, AB431_26420, AB431_26485, AB431_06155, AB431_06610, AB431_12910, AB431_15915, AB431_21775.
Step 13: Decanoyl-CoA => trans-Dec-2-enoyl-CoA. Decanoyl-CoA + FAD <=> trans-Dec-2-enoyl-CoA + FADH2 (R04754, EC 1.3.3.6, 1.3.8.7, 1.3.8.8). Catalysed by acyl-CoA oxidase: AB431_19715; acyl-CoA dehydrogenase: AB431_00705, AB431_01030, AB431_01385, AB431_01860, AB431_02730, AB431_08785, AB431_08900, AB431_12980, AB431_15140, AB431_21255, AB431_21545, AB431_21770, AB431_21785, AB431_23995, AB431_27780, AB431_27850; long-chain-acyl-CoA dehydrogenase: AB431_11805.
Step 14: trans-Dec-2-enoyl-CoA <=> (S)-Hydroxydecanoyl-CoA. (S)-Hydroxydecanoyl-CoA <=> trans-Dec-2-enoyl-CoA + H2O (R04744, EC 4.2.1.17). Catalysed by enoyl-CoA hydratase: AB431_06215, AB431_10095, AB431_13560, AB431_21035; 3-hydroxyacyl-CoA dehydrogenase / enoyl-CoA hydratase / 3-hydroxybutyryl-CoA epimerase: AB431_24730.
Step 15: (S)-Hydroxydecanoyl-CoA <=> 3-Oxodecanoyl-CoA. Reaction R04743. No gene is listed for this step.
Step 16: 3-Oxodecanoyl-CoA <=> Octanoyl-CoA + Acetyl-CoA. Octanoyl-CoA + Acetyl-CoA <=> CoA + 3-Oxodecanoyl-CoA (R03778, EC 2.3.1.16). Catalysed by acetyl-CoA acyltransferase: AB431_21840, AB431_25055, AB431_26420, AB431_26485, AB431_06155, AB431_06610, AB431_12910, AB431_15915, AB431_21775.
Step 17: Octanoyl-CoA => trans-Oct-2-enoyl-CoA. Octanoyl-CoA + FAD <=> trans-Oct-2-enoyl-CoA + FADH2 (R03777, EC 1.3.3.6, 1.3.8.7, 1.3.8.8). Catalysed by acyl-CoA oxidase: AB431_19715; acyl-CoA dehydrogenase: AB431_00705, AB431_01030, AB431_01385, AB431_01860, AB431_02730, AB431_08785, AB431_08900, AB431_12980, AB431_15140, AB431_21255, AB431_21545, AB431_21770, AB431_21785, AB431_23995, AB431_27780, AB431_27850; long-chain-acyl-CoA dehydrogenase: AB431_11805.
Step 18: trans-Oct-2-enoyl-CoA <=> (S)-3-Hydroxyoctanoyl-CoA. (S)-3-Hydroxyoctanoyl-CoA <=> trans-Oct-2-enoyl-CoA + H2O (R04746, EC 4.2.1.17). Catalysed by enoyl-CoA hydratase: AB431_06215, AB431_10095, AB431_13560, AB431_21035; 3-hydroxyacyl-CoA dehydrogenase / enoyl-CoA hydratase / 3-hydroxybutyryl-CoA epimerase: AB431_24730.
Step 19: (S)-3-Hydroxyoctanoyl-CoA <=> 3-Oxooctanoyl-CoA. (S)-3-Hydroxyoctanoyl-CoA + NAD+ <=> 3-Oxooctanoyl-CoA + NADH + H+ (R04745, EC 1.1.1.35). Catalysed by 3-hydroxyacyl-CoA dehydrogenase / enoyl-CoA hydratase / 3-hydroxybutyryl-CoA epimerase: AB431_24730.
Step 20: 3-Oxooctanoyl-CoA <=> Hexanoyl-CoA + Acetyl-CoA. Hexanoyl-CoA + Acetyl-CoA <=> CoA + 3-Oxooctanoyl-CoA (R04747, EC 2.3.1.16). Catalysed by acetyl-CoA acyltransferase: AB431_21840, AB431_25055, AB431_26420, AB431_26485, AB431_06155, AB431_06610, AB431_12910, AB431_15915, AB431_21775.
Step 21: Hexanoyl-CoA => trans-Hex-2-enoyl-CoA. Hexanoyl-CoA + FAD <=> trans-Hex-2-enoyl-CoA + FADH2 (R04751, EC 1.3.3.6, 1.3.8.7, 1.3.8.8). Catalysed by acyl-CoA oxidase: AB431_19715; acyl-CoA dehydrogenase: AB431_00705, AB431_01030, AB431_01385, AB431_01860, AB431_02730, AB431_08785, AB431_08900, AB431_12980, AB431_15140, AB431_21255, AB431_21545, AB431_21770, AB431_21785, AB431_23995, AB431_27780, AB431_27850; long-chain-acyl-CoA dehydrogenase: AB431_11805.
Step 22: trans-Hex-2-enoyl-CoA <=> (S)-Hydroxyhexanoyl-CoA. (S)-Hydroxyhexanoyl-CoA <=> trans-Hex-2-enoyl-CoA + H2O (R04749, EC 4.2.1.17). Catalysed by enoyl-CoA hydratase: AB431_06215, AB431_10095, AB431_13560, AB431_21035; 3-hydroxyacyl-CoA dehydrogenase / enoyl-CoA hydratase / 3-hydroxybutyryl-CoA epimerase: AB431_24730.
Step 23: (S)-Hydroxyhexanoyl-CoA <=> 3-Oxohexanoyl-CoA. (S)-Hydroxyhexanoyl-CoA + NAD+ <=> 3-Oxohexanoyl-CoA + NADH + H+ (R04748, EC 1.1.1.35). Catalysed by 3-hydroxyacyl-CoA dehydrogenase / enoyl-CoA hydratase / 3-hydroxybutyryl-CoA epimerase: AB431_24730.
Step 24: 3-Oxohexanoyl-CoA <=> Butanoyl-CoA + Acetyl-CoA. Acetyl-CoA + Butanoyl-CoA <=> CoA + 3-Oxohexanoyl-CoA (R01177, EC 2.3.1.16, 2.3.1.9). Catalysed by acetyl-CoA C-acetyltransferase: AB431_01990, AB431_06235, AB431_07365, AB431_16825, AB431_21555, AB431_21640, AB431_21840, AB431_22120, AB431_24075, AB431_24305, AB431_24735, AB431_24975, AB431_25055, AB431_25115, AB431_26290, AB431_26420, AB431_26485; acetyl-CoA acyltransferase: AB431_21840, AB431_25055, AB431_26420, AB431_26485, AB431_06155, AB431_06610, AB431_12910, AB431_15915, AB431_21775.
Step 25: Butanoyl-CoA <=> Crotonoyl-CoA. Butanoyl-CoA + FAD <=> FADH2 + Crotonoyl-CoA (R01175, EC 1.3.3.6, 1.3.8.7). Catalysed by acyl-CoA oxidase: AB431_19715; acyl-CoA dehydrogenase: AB431_00705, AB431_01030, AB431_01385, AB431_01860, AB431_02730, AB431_08785, AB431_08900, AB431_12980, AB431_15140, AB431_21255, AB431_21545, AB431_21770, AB431_21785, AB431_23995, AB431_27780, AB431_27850.
Step 26: Crotonoyl-CoA <=> (S)-3-Hydroxybutanoyl-CoA. (S)-3-Hydroxybutanoyl-CoA <=> Crotonoyl-CoA + H2O (R03026, EC 4.2.1.17). Catalysed by enoyl-CoA hydratase: AB431_06215, AB431_10095, AB431_13560, AB431_21035; 3-hydroxyacyl-CoA dehydrogenase / enoyl-CoA hydratase / 3-hydroxybutyryl-CoA epimerase: AB431_24730.
Step 27: (S)-3-Hydroxybutanoyl-CoA <=> Acetoacetyl-CoA. (S)-3-Hydroxybutanoyl-CoA + NAD+ <=> Acetoacetyl-CoA + NADH + H+ (R01975, EC 1.1.1.35). Catalysed by 3-hydroxyacyl-CoA dehydrogenase / enoyl-CoA hydratase / 3-hydroxybutyryl-CoA epimerase: AB431_24730.
Step 28: Acetoacetyl-CoA <=> Acetyl-CoA. 2 Acetyl-CoA <=> CoA + Acetoacetyl-CoA (R00238, EC 2.3.1.16, 2.3.1.9). Catalysed by acetyl-CoA C-acetyltransferase: AB431_01990, AB431_06235, AB431_07365, AB431_16825, AB431_21555, AB431_21640, AB431_21840, AB431_22120, AB431_24075, AB431_24305, AB431_24735, AB431_24975, AB431_25055, AB431_25115, AB431_26290, AB431_26420, AB431_26485; acetyl-CoA acyltransferase: AB431_21840, AB431_25055, AB431_26420, AB431_26485, AB431_06155, AB431_06610, AB431_12910, AB431_15915, AB431_21775.

## Fatty acid biosynthesis, initiation (module M00082, complete in this genome)
Step 1: Acetyl-CoA => Malonyl-CoA. ATP + Acetyl-CoA + HCO3- <=> ADP + Orthophosphate + Malonyl-CoA (R00742, EC 6.4.1.2). Catalysed by acetyl-CoA carboxylase biotin carboxyl carrier protein: AB431_08215; acetyl-CoA/propionyl-CoA/long-chain acyl-CoA carboxylase, biotin carboxylase, biotin carboxyl carrier protein: AB431_07680; acetyl-CoA/propionyl-CoA carboxylase carboxyl transferase subunit: AB431_19270.
Step 2: Malonyl-CoA => Malonyl-[acyl-carrier protein]. Malonyl-CoA + Acyl-carrier protein <=> CoA + Malonyl-[acyl-carrier protein] (R01626, EC 2.3.1.39, 2.3.1.-). Catalysed by [acyl-carrier-protein] S-malonyltransferase: AB431_05340, AB431_19250; fatty acid synthase, bacteria type: AB431_21215.
Step 3: From the substrate of step 1: Acetyl-CoA => Acetyl-[acyl-carrier protein]. Acetyl-CoA + Acyl-carrier protein <=> CoA + Acetyl-[acyl-carrier protein] (R01624, EC 2.3.1.-). Catalysed by fatty acid synthase, bacteria type: AB431_21215.
Step 4: Acetyl-[acyl-carrier protein] + Malonyl-[acyl-carrier protein] => Acetoacetyl-[acp]. Reaction R04355 (AB431_21215), as in step 1 of module M00083.
* Alternative to steps 3-4: Acetyl-CoA + Malonyl-[acyl-carrier protein] => Acetoacetyl-[acp]. Acetyl-CoA + Malonyl-[acyl-carrier protein] <=> Acetoacetyl-[acp] + CoA + CO2 (R10707, EC 2.3.1.180). Catalysed by 3-oxoacyl-[acyl-carrier-protein] synthase III: AB431_05830, AB431_08570, AB431_12190, AB431_12195.

## Further reactions
* (6Z,9Z,12Z,15Z,18Z,21Z)-Tetracosahexaenoyl-CoA => (2E,6Z,9Z,12Z,15Z,18Z,21Z)-Tetracosaheptaenoyl-CoA. (6Z,9Z,12Z,15Z,18Z,21Z)-Tetracosahexaenoyl-CoA + Oxygen <=> (2E,6Z,9Z,12Z,15Z,18Z,21Z)-Tetracosaheptaenoyl-CoA + Hydrogen peroxide (R07934, EC 1.3.3.6). Catalysed by acyl-CoA oxidase: AB431_19715.
* (6Z,9Z,12Z,15Z,18Z)-Tetracosapentaenoyl-CoA => (2E,6Z,9Z,12Z,15Z,18Z)-Tetracosahexaenoyl-CoA. (6Z,9Z,12Z,15Z,18Z)-Tetracosapentaenoyl-CoA + Oxygen <=> (2E,6Z,9Z,12Z,15Z,18Z)-Tetracosahexaenoyl-CoA + Hydrogen peroxide (R07950, EC 1.3.3.6). Catalysed by acyl-CoA oxidase: AB431_19715.
* Hexadecanoic acid => Palmitoyl-CoA. ATP + Hexadecanoic acid + CoA <=> AMP + Palmitoyl-CoA + Diphosphate (R01280, EC 6.2.1.3). Catalysed by long-chain-fatty-acid---CoA ligase: AB431_12265, AB431_14420, AB431_14540, AB431_18745, AB431_21865, AB431_24725, AB431_25770.
* Hexadecanoyl-[acp] => 3-Oxostearoyl-[acp]. Hexadecanoyl-[acp] + Malonyl-[acyl-carrier protein] <=> 3-Oxostearoyl-[acp] + Acyl-carrier protein + CO2 (R07762, EC 2.3.1.-). Catalysed by fatty acid synthase, bacteria type: AB431_21215.
* 3-Oxostearoyl-[acp] => (3R)-3-Hydroxyoctadecanoyl-[acyl-carrier protein]. 3-Oxostearoyl-[acp] + NADPH + H+ <=> (3R)-3-Hydroxyoctadecanoyl-[acyl-carrier protein] + NADP+ (R07763, EC 1.1.1.100, 2.3.1.-). Catalysed by 3-oxoacyl-[acyl-carrier protein] reductase: AB431_00390, AB431_00485, fabG, AB431_06430, AB431_13245, AB431_14145, AB431_14405, AB431_14410, AB431_15150, AB431_15990, AB431_20735, AB431_24450, AB431_24510, AB431_25040, AB431_25120, AB431_25155, AB431_25790, AB431_25815, AB431_25845, AB431_26495, AB431_27245; fatty acid synthase, bacteria type: AB431_21215.
* (3R)-3-Hydroxyoctadecanoyl-[acyl-carrier protein] => (2E)-Octadecenoyl-[acp]. (3R)-3-Hydroxyoctadecanoyl-[acyl-carrier protein] <=> (2E)-Octadecenoyl-[acp] + H2O (R07764, EC 2.3.1.-). Catalysed by fatty acid synthase, bacteria type: AB431_21215.
* (2E)-Octadecenoyl-[acp] => Octadecanoyl-[acyl-carrier protein]. (2E)-Octadecenoyl-[acp] + NADH + H+ <=> Octadecanoyl-[acyl-carrier protein] + NAD+ (R07765, EC 1.3.1.9, 2.3.1.-). Catalysed by enoyl-[acyl-carrier protein] reductase II: AB431_11010; fatty acid synthase, bacteria type: AB431_21215.
* Links Octadecanoyl-[acyl-carrier protein] and Oleoyl-[acyl-carrier protein]. Octadecanoyl-[acyl-carrier protein] + 2 Reduced ferredoxin + Oxygen + 2 H+ <=> Oleoyl-[acyl-carrier protein] + 2 Oxidized ferredoxin + 2 H2O (R03370, EC 1.14.19.2). Catalysed by acyl-[acyl-carrier protein] desaturase: AB431_25220; acyl-[acyl-carrier protein] desaturase: AB431_06350.
* Hexadecanoyl-[acp] => Palmitoyl-CoA. Hexadecanoyl-[acp] + CoA <=> Palmitoyl-CoA + Acyl-carrier protein (R10700, EC 2.3.1.-). Catalysed by fatty acid synthase, bacteria type: AB431_21215.
* Links Stearoyl-CoA and Oleoyl-CoA. Stearoyl-CoA + NADPH + H+ + Oxygen <=> Oleoyl-CoA + NADP+ + 2 H2O (R12048, EC 1.14.19.-). Catalysed by NADPH-dependent stearoyl-CoA 9-desaturase: AB431_01105, AB431_04860, AB431_08015, AB431_15860, AB431_17275; stearoyl-CoA 9-desaturase NADPH oxidoreductase: AB431_01100, AB431_08010, AB431_17280.

## Modules complete in this genome
* beta-Oxidation, acyl-CoA synthesis (M00086)
* Fatty acid biosynthesis, initiation (M00082)
* Fatty acid biosynthesis, elongation (M00083)
* beta-Oxidation (M00087)
